De Novo Triacylglycerol Biosynthesis TG(a-21:0/a-17:0/i-12:0) (SMP0103227, PW104267)

Organism: Mus musculus
Category: Metabolic
Propagated by homology from PW039220

Reactions and transport
1. NADH + Dihydroxyacetone phosphate + Hydrogen Ion => NAD + Glycerol 3-phosphate; catalyst: Glycerol-3-phosphate dehydrogenase [NAD(+)], cytoplasmic (Gpd1)
2. Anteisoheneicosanoyl-CoA + Glycerol 3-phosphate => Coenzyme A + LPA(a-21:0/0:0); catalyst: Glycerol-3-phosphate acyltransferase 1, mitochondrial (Gpam)
3. Transport: LPA(a-21:0/0:0) [Mitochondrial Outer Membrane] => LPA(a-21:0/0:0) [Endoplasmic Reticulum Membrane]
4. Anteisoheptadecanoyl-CoA + LPA(a-21:0/0:0) => Coenzyme A + PA(a-21:0/a-17:0); catalyst: 1-acyl-sn-glycerol-3-phosphate acyltransferase beta (Agpat2)
5. Water + PA(a-21:0/a-17:0) => DG(a-21:0/a-17:0/0:0) + Phosphate; catalyst: Phosphatidate phosphatase LPIN1 (Lpin1)
6. DG(a-21:0/a-17:0/0:0) + Isododecanoyl-CoA => Coenzyme A + TG(a-21:0/a-17:0/i-12:0); catalyst: Diacylglycerol O-acyltransferase 1 (Dgat1)

Linked pathways
Glycolysis via Dihydroxyacetone phosphate

Proteins
Diacylglycerol O-acyltransferase 1 (Dgat1, Q9Z2A7); Glycerol-3-phosphate acyltransferase 1, mitochondrial (Gpam, Q61586); Phosphatidate phosphatase LPIN1 (Lpin1, Q91ZP3); 1-acyl-sn-glycerol-3-phosphate acyltransferase beta (Agpat2, Q8K3K7); Glycerol-3-phosphate dehydrogenase [NAD(+)], cytoplasmic (Gpd1, P13707)

Metabolites
Anteisoheneicosanoyl-CoA; Anteisoheptadecanoyl-CoA; Coenzyme A; DG(a-21:0/a-17:0/0:0); Dihydroxyacetone phosphate; Glycerol 3-phosphate; Hydrogen Ion; Isododecanoyl-CoA; LPA(a-21:0/0:0); NAD; NADH; PA(a-21:0/a-17:0); Phosphate; TG(a-21:0/a-17:0/i-12:0); Water

Summary
A triglyceride (TG, triacylglycerol, TAG, or triacylglyceride) is an ester derived from glycerol and three fatty acids. Triglycerides are the main constituents of body fat in humans and other animals, as well as vegetable fat. They are also present in the blood to enable the bidirectional transference of adipose fat and blood glucose from the liver, and are a major component of human skin oils (Wikipedia). De novo biosynthesis of triglycerides is also known as the phosphatidic acid pathway, and it is mainly associated with the liver and adipose tissue. All membrane-localized enzymes are coloured dark green in the image. First, dihydroxyacetone phosphate (or glycerone phosphate) from glycolysis is used by the cytosolic enzyme glycerol-3-phosphate dehydrogenase [NAD(+)] to synthesize sn-glycerol 3-phosphate. Second, the mitochondrial outer membrane enzyme glycerol-3-phosphate acyltransferase esterifies an acyl-group to the sn-1 position of sn-glycerol 3-phosphate to form 1-acyl-sn-glycerol 3-phosphate (lysophosphatidic acid or LPA). The next three steps are localized to the endoplasmic reticulum membrane. The enzyme 1-acyl-sn-glycerol-3-phosphate acyltransferase converts LPA into phosphatidic acid (1,2-diacyl-sn-glycerol 3-phosphate) by esterifying an acyl-group to the sn-2 position of the glycerol backbone. Next, magnesium-dependent phosphatidate phosphatase catalyzes the conversion of phosphatidic acid into diacylglycerol. Last, the enzyme diacylglycerol O-acyltransferase synthesizes triacylglycerol from diacylglycerol and a fatty acyl-CoA.

References
PMID 8944226